Amino sugar and nucleotide sugar metabolism in an organism or community that the file does not name
Subsystem of PP2016-00593DR3_Data3Model_Photoautotrophy (Apolinario8/UC_projeto), a genome-scale metabolic model of an organism or community that the file does not name. It holds 5 reactions and 5 genes.
The model file names no subsystems; reactions are grouped by the subsystem or pathway that their identifiers have in BiGG, VMH, KEGG or MetaCyc, so a group may be only a fragment of its pathway.

reaction | equation | compartment | EC | gene rule | PMID
UA4E: UDP-L-arabinose 4-epimerase | UDP-D-xylose <-> UDP-L-arabinose | cytoplasm | 5.1.3.5 | maker_Scaffold_332-augustus-gene-0.52 | -
UAD: UDP-L-arabinose degradation | H2O + UDP-L-arabinose -> L-Arabinose + H+ + UDP | cytoplasm | - | GL433836.1.246 | -
AAPT: ATP:L-arabinose 1-phosphotransferase | L-Arabinose + ATP -> ADP + beta-L-Arabinose 1-phosphate + H+ | cytoplasm | 2.7.1.46 | maker_Scaffold_105-snap-gene-0.226 | -
UMPU: UTP:UTP-monosaccharide-1-phosphate uridylyltransferase | beta-L-Arabinose 1-phosphate + H+ + UDP -> Phosphate + UDP-L-arabinose | cytoplasm | 2.7.7.37 | maker_Scaffold_657-augustus-gene-0.66 | -
UDPGALOR: UDP-D-galactose:NAD+ 6-oxidoreductase | H2O + 2 NAD+ + UDP-galactose -> 3 H+ + 2 NADH + UDP-D-galacturonate | cytoplasm | 1.1.1.- | maker_Scaffold_944-augustus-gene-0.60 | -

Genes: maker_Scaffold_105-snap-gene-0.226, maker_Scaffold_332-augustus-gene-0.52, GL433836.1.246, maker_Scaffold_944-augustus-gene-0.60, maker_Scaffold_657-augustus-gene-0.66